AGORA2 Streptococcus australis ERR2221360: Propanoate metabolism
Organism: Streptococcus australis ERR2221360
3 reactions and 4 genes.

1. 2-Oxobutanoate formate lyase (OBTFL), EC 2.3.1.54
   2-Oxobutanoate + CoA => Formate + Propanoyl-CoA  (cytosol)
   Genes: ERR2221360.contigs.RAST.CDS.602 or ERR2221360.contigs.RAST.CDS.686

2. Phosphate acetyltransferase (PTA2), EC 2.3.1.8
   phosphate + Propanoyl-CoA => CoA + Propanoyl phosphate  (cytosol)
   Genes: ERR2221360.contigs.RAST.CDS.1767

3. Propionate kinase (PPAKr), EC 2.7.2.1
   ADP + Propanoyl phosphate <=> ATP + Propionate  (cytosol)
   Genes: ERR2221360.contigs.RAST.CDS.218

Genes: ERR2221360.contigs.RAST.CDS.602, ERR2221360.contigs.RAST.CDS.686, ERR2221360.contigs.RAST.CDS.218, ERR2221360.contigs.RAST.CDS.1767